One subsystem of S1SBMLmodel (Benjamin-Reyes-S/MitoCore-curation-workflow), a genome-scale metabolic model of Homo sapiens: 21 reactions and 19 genes.

- Fumarate [external] => Fumarate [cytosol]. FUMt MitoCore Fumarate transport, no gene assigned. Closed in the default model.
- Succinate [cytosol] => Succinate [external]. SUMt MitoCore Succinate transport, no gene assigned.
- L-Citrulline [cytosol] => L-Citrulline [external]. r0817 Citrulline transport, no gene assigned. Closed in the default model.
- Propanoate [external] => Propanoate [cytosol]. PPAt Propanoate transport, diffusion, no gene assigned. Closed in the default model.
- H [external] + 2-Hydroxybutanoic acid [external] => H [cytosol] + 2-Hydroxybutanoic acid [cytosol]. 2HBt2 2-hydroxybutyrate cotransport with proton, encoded by SLC16A7 or SLC16A3 or SLC16A1. Closed in the default model.
- H [cytosol] + Citrate [cytosol] => H [external] + Citrate [external]. r1088 Citrate transport, no gene assigned.
- Isocitrate [cytosol] => Isocitrate [external]. ICITt MitoCore Isocitrate transport, no gene assigned.
- Bilirubin [cytosol] => Bilirubin [external]. r1512 Bilirubin transport, no gene assigned.
- N-(L-Arginino)succinate [external] => N-(L-Arginino)succinate [cytosol]. ARGSUCt MitoCore Argininosuccinate transport, no gene assigned. Closed in the default model.
- (S)-Malate [external] => (S)-Malate [cytosol]. MAL Lte Malate transport, no gene assigned. Closed in the default model.
- Oxaloacetate [external] => Oxaloacetate [cytosol]. OAAt MitoCore Oxaloacetate transport, no gene assigned. Closed in the default model.
- 2-Oxoglutarate [external] => 2-Oxoglutarate [cytosol]. AKGt MitoCore 2-Oxoglutarate transport, no gene assigned. Closed in the default model.
- 3-Mercaptolactate [external] => 3-Mercaptolactate [cytosol]. MERCPLACt MitoCore 3-Mercaptolactate transport, no gene assigned. Closed in the default model.
- Ammonia [cytosol] + H [external] => Ammonia [external] + H [cytosol]. NH4t3r ammonia transport via proton antiport, encoded by RHAG.
- Ammonia [external] + H [cytosol] => Ammonia [cytosol] + H [external]. NH4t3r ammonia transport via proton antiport, encoded by RHAG.
- H [external] + Acetate [external] => H [cytosol] + Acetate [cytosol]. ACt2r acetate reversible transport via proton symport, encoded by SLC16A8 or SLC16A6 or SLC16A7 or SLC16A3 or SLC16A1 or SLC16A4 or SLC16A5.
- H [cytosol] + Acetate [cytosol] => H [external] + Acetate [external]. ACt2r acetate reversible transport via proton symport, encoded by SLC16A8 or SLC16A6 or SLC16A7 or SLC16A3 or SLC16A1 or SLC16A4 or SLC16A5.
- Choline [external] => Choline [cytosol]. CHOLtu Choline uniport, encoded by SLC44A1 or SLC22A2 or SLC44A2 or SLC44A5 or SLC44A3 or SLC22A1 or SLC22A5 or SLC44A4. Closed in the default model.
- Choline [cytosol] => Choline [external]. CHOLtu Choline uniport, encoded by SLC44A1 or SLC22A2 or SLC44A2 or SLC44A5 or SLC44A3 or SLC22A1 or SLC22A5 or SLC44A4.
- Urea [external] => Urea [cytosol]. UREAt Urea transport via facilitate diffusion, encoded by AQP9 or SLC14A2 or SLC14A1. Closed in the default model.
- Urea [cytosol] => Urea [external]. UREAt Urea transport via facilitate diffusion, encoded by AQP9 or SLC14A2 or SLC14A1.

Subsystem: Boundary Conditions - Biomarkers